Biosynthesis of unsaturated fatty acids in Bacteriovorax marinus (strain ATCC BAA-682 / DSM 15412 / SJ)
Subsystem of Path2Models BMID000000140756, a genome-scale metabolic model of Bacteriovorax marinus (strain ATCC BAA-682 / DSM 15412 / SJ). It holds 13 reactions and 17 genes.
The model assigns no subsystems; reactions are grouped by the KEGG pathway of their KEGG reaction, so a group may be only a fragment of its pathway. Arrows are two-way because the pipeline did not curate directions.

- H(+) + NADH(2-) + (2E)-Octadecenoyl-[acp] <=> Octadecanoyl-[acyl-carrier protein] + NAD(+) in the intracellular. R07765 (EC 1.3.1.93), encoded by BMS_1433 or BMS_2055 or BMS_1717. KEGG R07765.
- Oleoyl-[acyl-carrier protein] + 2 H2O + an oxidized electron acceptor <=> Octadecanoyl-[acyl-carrier protein] + AH2 + dioxygen in the intracellular. Acyl-[acyl-carrier-protein],hydrogen-donor:oxygen oxidoreductase (EC 1.14.19.2), encoded by BMS_2421. KEGG R03370.
- 2 H(+) + 2 ferrocytochrome b5 + stearoyl-CoA(4-) + dioxygen <=> 2 ferricytochrome b5 + 2 H2O + oleoyl-CoA(4-) in the intracellular. steroyl-CoA,hydrogen-donor:oxygen oxidoreductase (EC 1.14.19.1), encoded by BMS_2421 or MetaCyc_GJBX_2299_MONOMER. KEGG R02222.
- H2O + oleoyl-CoA(4-) <=> H(+) + CoA + oleate in the intracellular. Oleoyl-CoA hydrolase (EC 3.1.2.-, 3.1.2.2, 3.1.2.20), encoded by BMS_1350. KEGG R08176.
- H2O + (2E)-Octadecenoyl-[acp] <=> 3-Hydroxyoctadecanoyl-[acp] in the intracellular. R07764 (EC 4.2.1.134), encoded by BMS_0580 or BMS_1432. KEGG R07764.
- H(+) + 3-Oxostearoyl-[acp] + NADPH <=> 3-Hydroxyoctadecanoyl-[acp] + NADP(+) in the intracellular. R07763 (EC 1.1.1.100), encoded by BMS_0467 or BMS_1431 or BMS_2792. KEGG R07763.
- H(+) + 3-oxooctadecanoyl-CoA(4-) + NADPH <=> 3-hydroxyoctadecanoyl-CoA(4-) + NADP(+) in the intracellular. R07759 (EC 1.1.1.-, 1.1.1.211, 1.1.1.330), encoded by BMS_0467 or BMS_1431 or BMS_2792. KEGG R07759.
- H2O + trans-2-octadecenoyl-CoA(4-) <=> 3-hydroxyoctadecanoyl-CoA(4-) in the intracellular. R07760 (EC 4.2.1.-, 4.2.1.134, 4.2.1.17, 4.2.1.74), no gene assigned. KEGG R07760.
- CO(2) + 3-Oxostearoyl-[acp] + holo-[acyl-carrier protein] <=> carboxyacetyl-[acyl-carrier protein] + palmitoyl-[acyl-carrier protein] in the intracellular. R07762 (EC 2.3.1.179, 2.3.1.199, 2.3.1.41), encoded by BMS_1444 or BMS_2794. KEGG R07762.
- H2O + (2E,6Z,9Z,12Z,15Z,18Z)-Tetracosahexa-2,6,9,12,15,18-enoyl-CoA <=> (6Z,9Z,12Z,15Z,18Z)-3-Hydroxytetracosapenta-6,9,12,15,18-enoyl-CoA in the intracellular. R07951 (EC 4.2.1.-), encoded by BMS_1821. KEGG R07951.
- H2O + palmitoyl-CoA <=> H(+) + palmitate + CoA in the intracellular. Palmitoyl-CoA hydrolase (EC 3.1.2.2, 3.1.2.22), encoded by BMS_1356 or BMS_1350 or BMS_0149 or BMS_2863. KEGG R01274.
- H2O + stearoyl-CoA(4-) <=> H(+) + CoA + stearate in the intracellular. Stearoyl-CoA hydrolase (EC 3.1.2.2, 3.1.2.20), encoded by BMS_1350. KEGG R08174.
- H2O + (2E,6Z,9Z,12Z,15Z,18Z,21Z)-Tetracosahepta-2,6,9,12,15,18,21-enoyl- CoA <=> (6Z,9Z,12Z,15Z,18Z,21Z)-3-Hydroxytetracosahexa-6,9,12,15,18,21- enoyl-CoA in the intracellular. R07935 (EC 4.2.1.-, 4.2.1.74), encoded by BMS_1821. KEGG R07935.